Path2Models BMID000000141871: Butanoate metabolism
Organism: Xenorhabdus bovienii (strain SS-2004)
22 reactions and 37 genes.
The model assigns no subsystems; reactions are grouped by the KEGG pathway of their KEGG reaction, so a group may be only a fragment of its pathway. Arrows are two-way because the pipeline did not curate directions.

reaction | equation | compartment | EC | gene rule | PMID
Butanoyl-CoA:oxygen 2-oxidoreductase | H(+) + crotonoyl-CoA(4-) + FADH2 <-> H(+) + butanoyl-CoA + FAD | intracellular | 1.3.3.6, 1.3.8.1, 1.3.8.7, 1.3.99.-, 1.3.99.2, 1.3.99.3 | XBJ1_3330 | -
butanal:NAD+ oxidoreductase (CoA-acylating) | H(+) + NADH(2-) + butanoyl-CoA <-> butanal + CoA + NAD(+) | intracellular | 1.2.1.10, 1.2.1.57 | XBJ1_2430 | -
R03545 | H(+) + butanal + NADPH <-> butan-1-ol + NADP(+) | intracellular | 1.1.1.- | MetaCyc_GHLH_2416_MONOMER | -
R03544 | H(+) + NADH(2-) + butanal <-> butan-1-ol + NAD(+) | intracellular | 1.1.1.- | - | -
(S)-3-Hydroxybutanoyl-CoA:NAD+ oxidoreductase | H(+) + NADH(2-) + acetoacetyl-CoA(4-) <-> (S)-3-hydroxybutanoyl-CoA(4-) + NAD(+) | intracellular | 1.1.1.157, 1.1.1.211, 1.1.1.35 | XBJ1_0517 or XBJ1_2992 or XBJ1_0120 or XBJ1_2687 | -
(S)-3-Hydroxybutanoyl-CoA hydro-lyase | H2O + crotonoyl-CoA(4-) <-> (S)-3-hydroxybutanoyl-CoA(4-) | intracellular | 4.2.1.-, 4.2.1.116, 4.2.1.17, 4.2.1.55 | XBJ1_0122 or XBJ1_0517 or XBJ1_2992 | -
(S)-3-Hydroxybutanoyl-CoA 3-epimerase | (R)-3-hydroxybutanoyl-CoA(4-) <-> (S)-3-hydroxybutanoyl-CoA(4-) | intracellular | 5.1.2.3 | XBJ1_0517 or XBJ1_2992 | -
(S)-3-Hydroxybutanoyl-CoA:NADP+ oxidoreductase | H(+) + acetoacetyl-CoA(4-) + NADPH <-> (S)-3-hydroxybutanoyl-CoA(4-) + NADP(+) | intracellular | 1.1.1.157, 1.1.1.35 | XBJ1_0120 or XBJ1_2687 or XBJ1_0517 or XBJ1_2992 | -
Succinate-semialdehyde:NADP+ oxidoreductase | 2 H(+) + succinate(2-) + NADPH <-> 4-oxobutanoate + H2O + NADP(+) | intracellular | 1.2.1.16, 1.2.1.79 | XBJ1_0871 or MetaCyc_GHLH_403_MONOMER or MetaCyc_GHLH_871_MONOMER | -
butanal:NADP+ oxidoreductase (CoA-acylating) | H(+) + butanoyl-CoA + NADPH <-> butanal + CoA + NADP(+) | intracellular | 1.2.1.10, 1.2.1.57 | MetaCyc_GHLH_2416_MONOMER | -
Succinate-semialdehyde:NAD+ oxidoreductase | 2 H(+) + NADH(2-) + succinate(2-) <-> 4-oxobutanoate + H2O + NAD(+) | intracellular | 1.2.1.16, 1.2.1.24 | XBJ1_0871 | -
Butanoyl-CoA:(acceptor) 2,3-oxidoreductase | H(+) + NADH(2-) + crotonoyl-CoA(4-) <-> butanoyl-CoA + NAD(+) | intracellular | 1.3.1.44, 1.3.8.1, 1.3.99.2 | XBJ1_3330 | -
Butanoyl-CoA:acetate CoA-transferase | acetyl-CoA(4-) + butyrate <-> butanoyl-CoA + acetate | intracellular | 2.8.3.8 | - | -
4-aminobutanoate:2-oxoglutarate aminotransferase | 4-oxobutanoate + L-glutamate <-> 4-aminobutanoate + 2-oxoglutarate | intracellular | 2.6.1.19 | XBJ1_0083 or MetaCyc_GHLH_82_MONOMER | -
4-aminobutyrate transaminase (pyruvate dependent) | 4-oxobutanoate + L-alanine zwitterion <-> 4-aminobutanoate + pyruvate | intracellular | 2.6.1.-, 2.6.1.96 | XBJ1_0083 | -
pyruvate:pyruvate acetaldehydetransferase (decarboxylating) | H(+) + 2 pyruvate <-> CO(2) + 2-acetyllactate | intracellular | 2.2.1.6, 4.1.3.18 | XBJ1_3487 or XBJ1_3488 or XBJ1_4194 or XBJ1_4195 or MetaCyc_GHLH_3483_MONOMER or MetaCyc_GHLH_3484_MONOMER or MetaCyc_GHLH_3894_MONOMER or MetaCyc_GHLH_4189_MONOMER or MetaCyc_GHLH_4190_MONOMER | -
pyruvate:ferredoxin 2-oxidoreductase (CoA-acetylating) | H(+) + CO(2) + reduced ferredoxin + acetyl-CoA(4-) <-> CoA + oxidized ferredoxin + pyruvate | intracellular | 1.2.7.-, 1.2.7.1 | XBJ1_0821 or XBJ1_3453 or XBJ1_3454 or XBJ1_3455 | -
Acetyl-CoA:formate C-acetyltransferase | CoA + pyruvate <-> acetyl-CoA(4-) + formate | intracellular | 1.97.1.4, 2.3.1.54 | XBJ1_0821 or XBJ1_3453 or XBJ1_3454 or XBJ1_3455 or MetaCyc_GHLH_821_MONOMER | -
Succinate:ubiquinone oxidoreductase | succinate(2-) + Ubiquinone <-> Ubiquinol + fumarate(2-) | intracellular | 1.3.5.1 | XBJ1_0534 or XBJ1_0535 or XBJ1_0536 or XBJ1_0537 or XBJ1_1058 or XBJ1_1059 or XBJ1_1060 or XBJ1_1061 | -
Maleate cis-trans-isomerase | fumarate(2-) <-> maleate(2-) | intracellular | 5.2.1.1 | - | -
Vinylacetyl-CoA delta3-delta2-isomerase | crotonoyl-CoA(4-) <-> vinylacetyl-CoA(4-) | intracellular | 5.3.3.3 | MetaCyc_GHLH_3598_MONOMER | -
(3R)-3-Hydroxybutanoyl-CoA hydro-lyase | H2O + crotonoyl-CoA(4-) <-> (R)-3-hydroxybutanoyl-CoA(4-) | intracellular | 1.1.1.36, 4.2.1.55 | MetaCyc_GHLH_119_MONOMER | -